Beta oxidation of even-chain fatty acids (mitochondrial) in Homo sapiens
Subsystem of model_modified (SysBioChalmers/EnzymeConstrained_humanModels), a genome-scale metabolic model of Homo sapiens. It holds 59 reactions and 13 genes.

reaction | equation | compartment | EC | gene rule | PMID
Medium-Chain Acyl Coenzyme A Dehydrogenase | docosanoyl-CoA + FAD -> (2E)-docosenoyl-CoA + FADH2 | mitochondria | 1.3.8.7, 1.3.8.8, 1.3.8.9, 1.3.99.- | ACADVL or ACADL or ACADM or ACAD9 | -
Enoyl Coenzyme A Hydratase | (2E)-docosenoyl-CoA + H2O -> 3-hydroxydocosanoyl-CoA | mitochondria | 4.2.1.17 | HADHA or EHHADH or ECHS1 | -
3-Hydroxyacyl Coenzyme A Dehydrogenase | 3-hydroxydocosanoyl-CoA + NAD+ -> 3-oxodocosanoyl-CoA + H+ + NADH | mitochondria | 1.1.1.35, 1.1.1.211 | HSD17B10 or HADHA or HADH | -
Acetyl Coenzyme A C-Acyltransferase | 3-oxodocosanoyl-CoA + CoA -> acetyl-CoA + eicosanoyl-CoA | mitochondria | 2.3.1.16, 1.1.1.211 | HADHA or HADHB or ACAA2 | -
Medium-Chain Acyl Coenzyme A Dehydrogenase | eicosanoyl-CoA + FAD -> (2E)-eicosenoyl-CoA + FADH2 | mitochondria | 1.3.8.7, 1.3.8.8, 1.3.8.9, 1.3.99.- | ACADVL or ACADL or ACADM or ACAD9 | -
Enoyl Coenzyme A Hydratase | (2E)-eicosenoyl-CoA + H2O -> 3-hydroxyeicosanoyl-CoA | mitochondria | 4.2.1.17 | HADHA or EHHADH or ECHS1 | -
3-Hydroxyacyl Coenzyme A Dehydrogenase | 3-hydroxyeicosanoyl-CoA + NAD+ -> 3-oxoeicosanoyl-CoA + H+ + NADH | mitochondria | 1.1.1.35, 1.1.1.211 | HSD17B10 or HADHA or HADH | -
Acetyl Coenzyme A C-Acyltransferase | 3-oxoeicosanoyl-CoA + CoA -> acetyl-CoA + stearoyl-CoA | mitochondria | 2.3.1.16, 1.1.1.211 | HADHA or HADHB or ACAA2 | -
Medium-Chain Acyl Coenzyme A Dehydrogenase | FAD + stearoyl-CoA -> (2E)-octadecenoyl-CoA + FADH2 | mitochondria | 1.3.8.7, 1.3.8.8, 1.3.8.9, 1.3.99.- | ACADVL or ACADL or ACADM or ACAD9 | -
Enoyl Coenzyme A Hydratase | (2E)-octadecenoyl-CoA + H2O -> 3-hydroxyoctadecanoyl-CoA | mitochondria | 4.2.1.17 | HADHA or EHHADH or ECHS1 | -
3-Hydroxyacyl Coenzyme A Dehydrogenase | 3-hydroxyoctadecanoyl-CoA + NAD+ -> 3-oxooctadecanoyl-CoA + H+ + NADH | mitochondria | 1.1.1.35, 1.1.1.211 | HSD17B10 or HADHA or HADH | -
HMR_3118 | 3-oxooctadecanoyl-CoA + CoA -> acetyl-CoA + palmitoyl-CoA | mitochondria | 2.3.1.16, 1.1.1.211 | HADHA or HADHB or ACAA2 | -
HMR_3121 | FAD + palmitoyl-CoA -> (2E)-hexadecenoyl-CoA + FADH2 | mitochondria | 1.3.8.7, 1.3.8.8, 1.3.8.9, 1.3.99.- | ACADVL or ACADL or ACADM or ACAD9 | 13295225, 1540149
HMR_3122 | (2E)-hexadecenoyl-CoA + H2O -> (S)-3-hydroxyhexadecanoyl-CoA | mitochondria | 4.2.1.17 | HADHA or EHHADH or ECHS1 | 8012501, 8188243, 1550553
HMR_3123 | (S)-3-hydroxyhexadecanoyl-CoA + NAD+ -> 3-oxopalmitoyl-CoA + H+ + NADH | mitochondria | 1.1.1.35, 1.1.1.211 | HSD17B10 or HADHA or HADH | 10231530, 10329704, 1550553, 1651711, 7150615, 8188243, 8687463, 9553139
HMR_3125 | 3-oxopalmitoyl-CoA + CoA -> acetyl-CoA + myristoyl-CoA | mitochondria | 2.3.1.16, 1.1.1.211 | HADHA or HADHB or ACAA2 | 10706581, 1121274, 1679347, 3194209, 6378901, 8241273
Medium-Chain Acyl Coenzyme A Dehydrogenase | FAD + myristoyl-CoA -> (2E)-tetradecenoyl-CoA + FADH2 | mitochondria | 1.3.8.7, 1.3.8.8, 1.3.8.9, 1.3.99.- | ACADVL or ACADL or ACADM or ACAD9 | 13295225, 1540149
HMR_3129 | (2E)-tetradecenoyl-CoA + H2O -> (S)-3-hydroxytetradecanoyl-CoA | mitochondria | 4.2.1.17 | HADHA or EHHADH or ECHS1 | 8012501, 8188243, 1550553
HMR_3130 | (S)-3-hydroxytetradecanoyl-CoA + NAD+ -> 3-oxotetradecanoyl-CoA + H+ + NADH | mitochondria | 1.1.1.35, 1.1.1.211 | HSD17B10 or HADHA or HADH | 10231530, 10329704, 1550553, 1651711, 7150615, 8188243, 8687463, 9553139
HMR_3132 | 3-oxotetradecanoyl-CoA + CoA -> acetyl-CoA + lauroyl-CoA | mitochondria | 2.3.1.16, 1.1.1.211 | HADHA or HADHB or ACAA2 | 1121274, 1679347, 3194209, 6378901, 8241273, 1550553
HMR_3135 | FAD + lauroyl-CoA -> (2E)-dodecenoyl-CoA + FADH2 | mitochondria | 1.3.8.7, 1.3.8.8, 1.3.8.9, 1.3.99.- | ACADVL or ACADL or ACADM or ACAD9 | 13295225, 1540149
HMR_3136 | (2E)-dodecenoyl-CoA + H2O -> (S)-3-hydroxydodecanoyl-CoA | mitochondria | 4.2.1.17 | HADHA or EHHADH or ECHS1 | 8012501, 8188243, 13295248
HMR_3137 | (S)-3-hydroxydodecanoyl-CoA + NAD+ -> 3-oxododecanoyl-CoA + H+ + NADH | mitochondria | 1.1.1.35, 1.1.1.211 | HSD17B10 or HADHA or HADH | 10231530, 10329704, 1550553, 1651711, 7150615, 8188243, 8687463, 9553139
HMR_3139 | 3-oxododecanoyl-CoA + CoA -> acetyl-CoA + decanoyl-CoA | mitochondria | 2.3.1.16, 1.1.1.211 | HADHA or HADHB or ACAA2 | 1121274, 1679347, 3194209, 6378901, 8241273, 1550553
HMR_3142 | decanoyl-CoA + FAD -> (2E)-decenoyl-CoA + FADH2 | mitochondria | 1.3.8.7, 1.3.99.- | ACADM or ACAD9 | 13295225, 3597357
HMR_3143 | (2E)-decenoyl-CoA + H2O -> (S)-hydroxydecanoyl-CoA | mitochondria | 4.2.1.17 | HADHA or EHHADH or ECHS1 | 8012501, 8188243, 13295248
HMR_3144 | (S)-hydroxydecanoyl-CoA + NAD+ -> 3-oxodecanoyl-CoA + H+ + NADH | mitochondria | 1.1.1.35, 1.1.1.211 | HSD17B10 or HADHA or HADH | 10231530, 10329704, 1550553, 1651711, 7150615, 8188243, 8687463, 9553139
HMR_3146 | 3-oxodecanoyl-CoA + CoA -> acetyl-CoA + octanoyl-CoA | mitochondria | 2.3.1.16, 1.1.1.211 | HADHA or HADHB or ACAA2 | 1121274, 1679347, 3194209, 6378901, 8241273, 1550553
Medium-Chain Acyl Coenzyme A Dehydrogenase | FAD + octanoyl-CoA -> (2E)-octenoyl-CoA + FADH2 | mitochondria | 1.3.8.7, 1.3.99.- | ACADM or ACAD9 | 13295225, 3597357
HMR_3150 | (2E)-octenoyl-CoA + H2O -> (S)-hydroxyoctanoyl-CoA | mitochondria | 4.2.1.17 | HADHA or EHHADH or ECHS1 | 8012501, 8188243, 13295248
HMR_3151 | (S)-hydroxyoctanoyl-CoA + NAD+ -> 3-oxooctanoyl-CoA + H+ + NADH | mitochondria | 1.1.1.35, 1.1.1.211 | HSD17B10 or HADHA or HADH | 10231530, 10329704, 1550553, 1651711, 7150615, 8188243, 8687463, 9553139
HMR_3153 | 3-oxooctanoyl-CoA + CoA -> acetyl-CoA + hexanoyl-CoA | mitochondria | 2.3.1.16, 1.1.1.211 | HADHA or HADHB or ACAA2 | 1121274, 1679347, 3194209, 6378901, 8241273, 1550553
HMR_3156 | FAD + hexanoyl-CoA -> (2E)-hexenoyl-CoA + FADH2 | mitochondria | 1.3.8.5 | ACADSB | 13295225, 3597357
HMR_3157 | (2E)-hexenoyl-CoA + H2O -> (S)-hydroxyhexanoyl-CoA | mitochondria | 4.2.1.17 | HADHA or EHHADH or ECHS1 | 8012501, 8188243
HMR_3158 | (S)-hydroxyhexanoyl-CoA + NAD+ -> 3-oxohexanoyl-CoA + H+ + NADH | mitochondria | 1.1.1.35, 1.1.1.211 | HSD17B10 or HADHA or HADH | 10231530, 10329704, 1550553, 1651711, 7150615, 8188243, 8687463, 9553139
HMR_3160 | 3-oxohexanoyl-CoA + CoA -> acetyl-CoA + butyryl-CoA | mitochondria | 2.3.1.16, 1.1.1.211 | HADHA or HADHB or ACAA2 | 10806397, 1121274, 1679347, 1735445, 1979337, 2048733, 3194209, 6378901, 8241273, 1550553
Enoyl Coenzyme A Hydratase | (9E)-tetradecenoyl-CoA + 6 CoA + 5 FAD + 6 H2O + 6 NAD+ -> 7 acetyl-CoA + 5 FADH2 + 6 H+ + 6 NADH | mitochondria | 4.2.1.17, 1.1.1.35, 1.1.1.211, 1.3.8.7, 1.3.8.8, 1.3.8.9, 2.3.1.16 | ACAA1 or HSD17B10 or ACADVL or HADHA or ACADL or ACADM or ECHS1 or HADHB or HADH or ACAA2 or ACAD9 | -
Enoyl Coenzyme A Hydratase | (13Z)-octadecenoyl-CoA + 8 CoA + 7 FAD + 8 H2O + 8 NAD+ -> 9 acetyl-CoA + 7 FADH2 + 8 H+ + 8 NADH | mitochondria | 4.2.1.17, 1.1.1.35, 1.1.1.211, 1.3.8.7, 1.3.8.8, 1.3.8.9, 2.3.1.16 | ACAA1 or HSD17B10 or ACADVL or HADHA or ACADL or ACADM or ECHS1 or HADHB or HADH or ACAA2 or ACAD9 | -
Enoyl Coenzyme A Hydratase | (9E)-octadecenoyl-CoA + 8 CoA + 7 FAD + 8 H2O + 8 NAD+ -> 9 acetyl-CoA + 7 FADH2 + 8 H+ + 8 NADH | mitochondria | 4.2.1.17, 1.1.1.35, 1.1.1.211, 1.3.8.7, 1.3.8.8, 1.3.8.9, 2.3.1.16 | ACAA1 or HSD17B10 or ACADVL or HADHA or ACADL or ACADM or ECHS1 or HADHB or HADH or ACAA2 or ACAD9 | -
Enoyl Coenzyme A Hydratase | (7Z)-octadecenoyl-CoA + 8 CoA + 7 FAD + 8 H2O + 8 NAD+ -> 9 acetyl-CoA + 7 FADH2 + 8 H+ + 8 NADH | mitochondria | 4.2.1.17, 1.1.1.35, 1.1.1.211, 1.3.8.7, 1.3.8.8, 1.3.8.9, 2.3.1.16 | ACAA1 or HSD17B10 or ACADVL or HADHA or ACADL or ACADM or ECHS1 or HADHB or HADH or ACAA2 or ACAD9 | -
Enoyl Coenzyme A Hydratase | (6Z,9Z)-octadecadienoyl-CoA + 8 CoA + 6 FAD + 8 H2O + 8 NAD+ -> 9 acetyl-CoA + 6 FADH2 + 8 H+ + 8 NADH | mitochondria | 4.2.1.17, 1.1.1.35, 1.1.1.211, 1.3.8.7, 1.3.8.8, 1.3.8.9, 2.3.1.16 | ACAA1 or HSD17B10 or ACADVL or HADHA or ACADL or ACADM or ECHS1 or HADHB or HADH or ACAA2 or ACAD9 | -
Enoyl Coenzyme A Hydratase | 9-eicosenoyl-CoA + 9 CoA + 8 FAD + 9 H2O + 9 NAD+ -> 10 acetyl-CoA + 8 FADH2 + 9 H+ + 9 NADH | mitochondria | 4.2.1.17, 1.1.1.35, 1.1.1.211, 1.3.8.7, 1.3.8.8, 1.3.8.9, 2.3.1.16 | ACAA1 or HSD17B10 or ACADVL or HADHA or ACADL or ACADM or ECHS1 or HADHB or HADH or ACAA2 or ACAD9 | -
Enoyl Coenzyme A Hydratase | (8Z,11Z)-eicosadienoyl-CoA + 9 CoA + 7 FAD + 9 H2O + 9 NAD+ -> 10 acetyl-CoA + 7 FADH2 + 9 H+ + 9 NADH | mitochondria | 4.2.1.17, 1.1.1.35, 1.1.1.211, 1.3.8.7, 1.3.8.8, 1.3.8.9, 2.3.1.16 | ACAA1 or HSD17B10 or ACADVL or HADHA or ACADL or ACADM or ECHS1 or HADHB or HADH or ACAA2 or ACAD9 | -
Enoyl Coenzyme A Hydratase | (5Z,8Z,11Z)-eicosatrienoyl-CoA + 9 CoA + 6 FAD + 9 H2O + 9 NAD+ -> 10 acetyl-CoA + 6 FADH2 + 9 H+ + 9 NADH | mitochondria | 4.2.1.17, 1.1.1.35, 1.1.1.211, 1.3.8.7, 1.3.8.8, 1.3.8.9, 2.3.1.16 | ACAA1 or HSD17B10 or ACADVL or HADHA or ACADL or ACADM or ECHS1 or HADHB or HADH or ACAA2 or ACAD9 | -
Enoyl Coenzyme A Hydratase | (11Z)-docosenoyl-CoA + 10 CoA + 9 FAD + 10 H2O + 10 NAD+ -> 11 acetyl-CoA + 9 FADH2 + 10 H+ + 10 NADH | mitochondria | 4.2.1.17, 1.1.1.35, 1.1.1.211, 1.3.8.7, 1.3.8.8, 1.3.8.9, 2.3.1.16 | ACAA1 or HSD17B10 or ACADVL or HADHA or ACADL or ACADM or ECHS1 or HADHB or HADH or ACAA2 or ACAD9 | -
Enoyl Coenzyme A Hydratase | (7Z,10Z,13Z,16Z)-docosatetraenoyl-CoA + 10 CoA + 6 FAD + 10 H2O + 10 NAD+ -> 11 acetyl-CoA + 6 FADH2 + 10 H+ + 10 NADH | mitochondria | 4.2.1.17, 1.1.1.35, 1.1.1.211, 1.3.8.7, 1.3.8.8, 1.3.8.9, 2.3.1.16 | ACAA1 or HSD17B10 or ACADVL or HADHA or ACADL or ACADM or ECHS1 or HADHB or HADH or ACAA2 or ACAD9 | -
Enoyl Coenzyme A Hydratase | (4Z,7Z,10Z,13Z,16Z)-docosapentaenoyl-CoA + 10 CoA + 5 FAD + 10 H2O + 10 NAD+ -> 11 acetyl-CoA + 5 FADH2 + 10 H+ + 10 NADH | mitochondria | 4.2.1.17, 1.1.1.35, 1.1.1.211, 1.3.8.7, 1.3.8.8, 1.3.8.9, 2.3.1.16 | ACAA1 or HSD17B10 or ACADVL or HADHA or ACADL or ACADM or ECHS1 or HADHB or HADH or ACAA2 or ACAD9 | -
Enoyl Coenzyme A Hydratase | (11Z,14Z)-eicosadienoyl-CoA + 9 CoA + 7 FAD + 9 H2O + 9 NAD+ -> 10 acetyl-CoA + 7 FADH2 + 9 H+ + 9 NADH | mitochondria | 4.2.1.17, 1.1.1.35, 1.1.1.211, 1.3.8.7, 1.3.8.8, 1.3.8.9, 2.3.1.16 | ACAA1 or HSD17B10 or ACADVL or HADHA or ACADL or ACADM or ECHS1 or HADHB or HADH or ACAA2 or ACAD9 | -
Enoyl Coenzyme A Hydratase | (13Z,16Z)-docosadienoyl-CoA + 10 CoA + 8 FAD + 10 H2O + 10 NAD+ -> 11 acetyl-CoA + 8 FADH2 + 10 H+ + 10 NADH | mitochondria | 4.2.1.17, 1.1.1.35, 1.1.1.211, 1.3.8.7, 1.3.8.8, 1.3.8.9, 2.3.1.16 | ACAA1 or HSD17B10 or ACADVL or HADHA or ACADL or ACADM or ECHS1 or HADHB or HADH or ACAA2 or ACAD9 | -
Enoyl Coenzyme A Hydratase | 10,13,16-docosatrienoyl-CoA + 10 CoA + 7 FAD + 10 H2O + 10 NAD+ -> 11 acetyl-CoA + 7 FADH2 + 10 H+ + 10 NADH | mitochondria | 4.2.1.17, 1.1.1.35, 1.1.1.211, 1.3.8.7, 1.3.8.8, 1.3.8.9, 2.3.1.16 | ACAA1 or HSD17B10 or ACADVL or HADHA or ACADL or ACADM or ECHS1 or HADHB or HADH or ACAA2 or ACAD9 | -
Enoyl Coenzyme A Hydratase | 8 CoA + 5 FAD + 8 H2O + linolenoyl-CoA + 8 NAD+ -> 9 acetyl-CoA + 5 FADH2 + 8 H+ + 8 NADH | mitochondria | 4.2.1.17, 1.1.1.35, 1.1.1.211, 1.3.8.7, 1.3.8.8, 1.3.8.9, 2.3.1.16 | ACAA1 or HSD17B10 or ACADVL or HADHA or ACADL or ACADM or ECHS1 or HADHB or HADH or ACAA2 or ACAD9 | -
Enoyl Coenzyme A Hydratase | (6Z,9Z,12Z,15Z)-octadecatetraenoyl-CoA + 8 CoA + 4 FAD + 8 H2O + 8 NAD+ -> 9 acetyl-CoA + 4 FADH2 + 8 H+ + 8 NADH | mitochondria | 4.2.1.17, 1.1.1.35, 1.1.1.211, 1.3.8.7, 1.3.8.8, 1.3.8.9, 2.3.1.16 | ACAA1 or HSD17B10 or ACADVL or HADHA or ACADL or ACADM or ECHS1 or HADHB or HADH or ACAA2 or ACAD9 | -
Enoyl Coenzyme A Hydratase | (8Z,11Z,14Z,17Z)-eicosatetraenoyl-CoA + 9 CoA + 5 FAD + 9 H2O + 9 NAD+ -> 10 acetyl-CoA + 5 FADH2 + 9 H+ + 9 NADH | mitochondria | 4.2.1.17, 1.1.1.35, 1.1.1.211, 1.3.8.7, 1.3.8.8, 1.3.8.9, 2.3.1.16 | ACAA1 or HSD17B10 or ACADVL or HADHA or ACADL or ACADM or ECHS1 or HADHB or HADH or ACAA2 or ACAD9 | -
Enoyl Coenzyme A Hydratase | (5Z,8Z,11Z,14Z,17Z)-eicosapentaenoyl-CoA + 9 CoA + 4 FAD + 9 H2O + 9 NAD+ -> 10 acetyl-CoA + 4 FADH2 + 9 H+ + 9 NADH | mitochondria | 4.2.1.17, 1.1.1.35, 1.1.1.211, 1.3.8.7, 1.3.8.8, 1.3.8.9, 2.3.1.16 | ACAA1 or HSD17B10 or ACADVL or HADHA or ACADL or ACADM or ECHS1 or HADHB or HADH or ACAA2 or ACAD9 | -
Enoyl Coenzyme A Hydratase | (7Z,10Z,13Z,16Z,19Z)-docosapentaenoyl-CoA + 10 CoA + 5 FAD + 10 H2O + 10 NAD+ -> 11 acetyl-CoA + 5 FADH2 + 10 H+ + 10 NADH | mitochondria | 4.2.1.17, 1.1.1.35, 1.1.1.211, 1.3.8.7, 1.3.8.8, 1.3.8.9, 2.3.1.16 | ACAA1 or HSD17B10 or ACADVL or HADHA or ACADL or ACADM or ECHS1 or HADHB or HADH or ACAA2 or ACAD9 | -
HMR_3430 | (4Z,7Z,10Z,13Z,16Z,19Z)-docosahexaenoyl-CoA + 10 CoA + 4 FAD + 10 H2O + 10 NAD+ -> 11 acetyl-CoA + 4 FADH2 + 10 H+ + 10 NADH | mitochondria | 4.2.1.17, 1.1.1.35, 1.1.1.211, 1.3.8.7, 1.3.8.8, 1.3.8.9, 2.3.1.16 | ACAA1 or HSD17B10 or ACADVL or HADHA or ACADL or ACADM or ECHS1 or HADHB or HADH or ACAA2 or ACAD9 | -
Enoyl Coenzyme A Hydratase | (11Z,14Z,17Z)-eicosatrienoyl-CoA + 9 CoA + 6 FAD + 9 H2O + 9 NAD+ -> 10 acetyl-CoA + 6 FADH2 + 9 H+ + 9 NADH | mitochondria | 4.2.1.17, 1.1.1.35, 1.1.1.211, 1.3.8.7, 1.3.8.8, 1.3.8.9, 2.3.1.16 | ACAA1 or HSD17B10 or ACADVL or HADHA or ACADL or ACADM or ECHS1 or HADHB or HADH or ACAA2 or ACAD9 | -
Enoyl Coenzyme A Hydratase | 13,16,19-docosatrienoyl-CoA + 10 CoA + 7 FAD + 10 H2O + 10 NAD+ -> 11 acetyl-CoA + 7 FADH2 + 10 H+ + 10 NADH | mitochondria | 4.2.1.17, 1.1.1.35, 1.1.1.211, 1.3.8.7, 1.3.8.8, 1.3.8.9, 2.3.1.16 | ACAA1 or HSD17B10 or ACADVL or HADHA or ACADL or ACADM or ECHS1 or HADHB or HADH or ACAA2 or ACAD9 | -
Enoyl Coenzyme A Hydratase | 10,13,16,19-docosatetraenoyl-CoA + 10 CoA + 6 FAD + 10 H2O + 10 NAD+ -> 11 acetyl-CoA + 6 FADH2 + 10 H+ + 10 NADH | mitochondria | 4.2.1.17, 1.1.1.35, 1.1.1.211, 1.3.8.7, 1.3.8.8, 1.3.8.9, 2.3.1.16 | ACAA1 or HSD17B10 or ACADVL or HADHA or ACADL or ACADM or ECHS1 or HADHB or HADH or ACAA2 or ACAD9 | -